Citric Acid Cycle in Saccharomyces cerevisiae S288C
Subsystem of cerevisiaeMod1a (notblank/Sacaromises-B-and-C), a genome-scale metabolic model of Saccharomyces cerevisiae S288C. It holds 17 reactions and 25 genes.
The model file names no subsystems; reactions are grouped by the subsystem or pathway that their identifiers have in BiGG, VMH, KEGG or MetaCyc, so a group may be only a fragment of its pathway.

reaction | equation | compartment | EC | gene rule | PMID
ACONT: Aconitate hydratase | Citrate <-> Isocitrate | cytosol | 4.2.1.3 | ACO1 | -
ICDHyr: Isocitrate dehydrogenase (NADP) | Isocitrate + NADP+ -> 2-Oxoglutarate + CO2 + NADPH | cytosol | 1.1.1.42 | IDP2 | -
CSp: Citrate synthase | Acetyl-CoA + H2O + Oxaloacetate -> Citrate + CoA + H+ | peroxisome/glyoxysome | 2.3.3.1, 2.3.3.16, 2.3.3.3 | CIT2 | -
FUM: Fumarase | Fumarate + H2O <-> L-Malate | cytosol | 4.2.1.2 | FUM1 | -
MDH: Malate dehydrogenase | L-Malate + NAD+ <-> H+ + NADH + Oxaloacetate | cytosol | 1.1.1.299, 1.1.1.37 | MDH2 | -
ICDHyp: Isocitrate dehydrogenase  NADP | Isocitrate + NADP+ -> 2-Oxoglutarate + CO2 + NADPH | peroxisome/glyoxysome | 1.1.1.42 | IDP3 | -
SUCD1m: Succinate dehydrogenase | FAD + Succinate <-> FADH2 + Fumarate | mitochondria | 1.3.5.1 | (SDH3 and SDH1 and SDH2 and SHH4) or (SDH4 and SDH1 and SDH2 and SHH3) or (SDH4 and SDH9 and SDH3 and SDH2) or (SDH4 and SDH3 and SDH1 and SDH2) | -
FUMm: Fumarase  mitochondrial | Fumarate + H2O <-> L-Malate | mitochondria | 4.2.1.2 | FUM1 | -
MDHm: Malate dehydrogenase  mitochondrial | L-Malate + NAD+ <-> H+ + NADH + Oxaloacetate | mitochondria | 1.1.1.299, 1.1.1.37 | MDH1 | -
CSm: Citrate synthase | Acetyl-CoA + H2O + Oxaloacetate -> Citrate + CoA + H+ | mitochondria | 2.3.3.1, 2.3.3.16, 2.3.3.3 | CIT1 or CIT3 | -
ACONTm: Aconitate hydratase | Citrate <-> Isocitrate | mitochondria | 4.2.1.3 | ACO1 or ACO2 | -
ICDHxm: Isocitrate dehydrogenase  NAD | Isocitrate + NAD+ -> 2-Oxoglutarate + CO2 + NADH | mitochondria | 1.1.1.286, 1.1.1.41 | IDH1 and IDH2 | -
AKGDam: Oxoglutarate dehydrogenase  lipoamide | 2-Oxoglutarate + H+ + Lipoamide <-> CO2 + S Succinyldihydrolipoamide | mitochondria | 1.2.4.2 | KGD1 and KGD2 and LPD1 | -
AKGDbm: Oxoglutarate dehydrogenase  dihydrolipoamide S succinyltransferase | CoA + S Succinyldihydrolipoamide -> Dihydrolipoamide + Succinyl-CoA | mitochondria | 2.3.1.61 | KGD1 and KGD2 and LPD1 | -
SUCOASm: Succinate  CoA ligase  ADP forming | ATP + CoA + Succinate <-> ADP + Phosphate + Succinyl-CoA | mitochondria | 6.2.1.5 | LSC2 and LSC1 | -
ICDHym: Isocitrate dehydrogenase  NADP | Isocitrate + NADP+ -> 2-Oxoglutarate + CO2 + NADPH | mitochondria | 1.1.1.42 | IDP1 | -
SUCD2_u6m: Succinate dehydrogenase  ubiquinone 6   mitochondrial | Ubiquinone 6 + Succinate <-> Fumarate + Ubiquinol 6 | mitochondria | 1.3.5.1 | (SDH4 and SDH3 and SDH1 and SDH2) or (SDH3 and SDH1 and SDH2 and SHH4) or (SDH4 and SDH1 and SDH2 and SHH3) or (SDH4 and SDH9 and SDH3 and SDH2) | -